A KEGG organism pathway
Organism: Bradyrhizobium sp. NDS-1 (Prokaryotes > Bacteria > Alphaproteobacteria > Bradyrhizobium)
Derived from the reference map by orthology, which does not show that the pathway is active here.
Only part of this genome's gene assignments is listed here.

Reactions
* Anthraniloyl-CoA => 2-Methylquinolin-4-ol. Anthraniloyl-CoA + 2 Malonyl-CoA <=> 2-Methylquinolin-4-ol + 3 CO2 + 3 CoA (R12049, EC 2.3.1.-). Catalysed by acyl carrier protein: RX330_23675.
* Phosphoenolpyruvate <=> 3-Phosphonopyruvate (R00661, EC 5.4.2.9). Catalysed by phosphoenolpyruvate phosphomutase: aepX (RX330_10265).

This pathway is Biosynthesis of various antibiotics - Bradyrhizobium sp. NDS-1.
KEGG pathway bran00998
Class: Metabolism > Biosynthesis of other secondary metabolites
